Glycine, serine and threonine metabolism in an organism or community that the file does not name
Subsystem of P1_B8 (Mvgnu/glyclact), a genome-scale metabolic model of an organism or community that the file does not name. It holds 6 reactions and 6 genes.
The model file names no subsystems; reactions are grouped by the subsystem or pathway that their identifiers have in BiGG, VMH, KEGG or MetaCyc, so a group may be only a fragment of its pathway.

- Glycine + H+ + Succinyl-CoA <-> 5-Amino-4-oxopentanoate + CO2 + Coenzyme A in the cytosol. ALAS, no gene assigned.
- Choline + Nicotinamide adenine dinucleotide phosphate -> Betaine aldehyde + H+ + Nicotinamide adenine dinucleotide phosphate - reduced in the cytosol. CHOLD3, encoded by MOOJMJEB_03998.
- Betaine aldehyde + H2O + Nicotinamide adenine dinucleotide -> Glycine betaine + 2 H+ + Nicotinamide adenine dinucleotide - reduced in the cytosol. Betaine-aldehyde dehydrogenase (EC 1.2.1.8), encoded by MOOJMJEB_04587. Rhea 15305, 15306; KEGG R02565; MetaNetX MNXR96237.
- L-2,4-Diaminobutanoate + 2-Oxoglutarate + H+ -> L-Aspartate 4-semialdehyde + L-Glutamate in the cytosol. DABAAT (EC 2.6.1.76), encoded by MOOJMJEB_02712. Rhea 11160, 11161; KEGG R06977; MetaNetX MNXR97074.
- Glycine + H+ + Lipoylprotein S2X -> S Aminomethyldihydrolipoylprotein CH6NS2X + CO2 in the cytosol. Glycine-cleavage complex (EC 1.4.4.2), encoded by MOOJMJEB_02286 or MOOJMJEB_02288. KEGG R03425; MetaNetX MNXR100067.
- L-Serine <-> D-Serine in the cytosol. Serine racemase (EC 5.1.1.10, 5.1.1.18), encoded by MOOJMJEB_03863. Rhea 10980, 10981; KEGG R00589; MetaNetX MNXR104348.